83558.19 (emmamglass/Bacterial_Pathogens_GENRE_Database): Glycine, serine and threonine metabolism
Organism: Chlamydia pneumoniae
8 reactions and 8 genes.
The model file names no subsystems; reactions are grouped by the subsystem or pathway that their identifiers have in BiGG, VMH, KEGG or MetaCyc, so a group may be only a fragment of its pathway.
Gene identifiers with a prefix, such as hadh:FRZ61_08310, appear to be sequence matches in KEGG and can belong to other species.

- Ectoine + H2O ⇌ (2S)-2-acetamido-4-aminobutanoate in the cytosol. R09800 (EC 3.5.4.44), encoded by hadh:FRZ61_08310.
- L-Serine + Tetrahydrofolate ⇌ 5-10-Methylenetetrahydrofolate + H2O + Glycine in the cytosol. 5,10-Methylenetetrahydrofolate:glycine hydroxymethyltransferase (EC 2.1.2.1), encoded by cpa:CP_0232.
- 2 Cytochrome c3+ + Glycine + H2O ⇌ 2 Cytochrome c2+ + NH3 + Glyoxalate + 2 H+ in the cytosol. Glycine:ferricytochrome-c oxidoreductase (deaminating) (EC 1.4.2.1), no gene assigned.
- L-Aspartate + ATP ⇌ ADP + 4-Phospho-L-aspartate in the cytosol. Aspartate Kinase (EC 2.7.2.4), encoded by cpn:CPn1049.
- 4-Phospho-L-aspartate + NADPH + H+ ⇌ L-Aspartate4-semialdehyde + NADP + Phosphate in the cytosol. Aspartate-Semialdehyde Dehydrogenase (EC 1.2.1.11), encoded by cpn:CPn1048 or kci:CKCE_0405.
- Dihydrolipolprotein + NAD ⇌ Lipoylprotein + NADH + H+ in the cytosol. dihydrolipoylprotein:NAD+ oxidoreductase (EC 1.8.1.4), encoded by cpn:CPn0833.
- Creatine + H2O → Urea + Sarcosine in the cytosol. Creatine amidinohydrolase (EC 3.5.3.3), encoded by mamo:A6B35_32655.
- L-Serine + CDP-diacylglycerol ⇌ CMP + H+ + ps_BS in the cytosol. Cdp-Diacylglycerol:L-Serine 3-Phosphatidyltransferase (EC 2.7.8.8), encoded by cpn:CPn0983.